Inorganic polyphosphates metabolism in Pseudomonas putida KT2440
Subsystem of iJNP4SB_ME (SBGlab/PET2PHA), a genome-scale metabolic model of Pseudomonas putida KT2440. It holds 6 reactions and 4 genes.

1. inorganic diphosphatase (PPA), EC 3.6.1.1
   H2O + Diphosphate → H + 2 Phosphate  (cytosol)
   Genes: PP_0538 or PP_1620 or PP_5216

2. polyphosphate kinase (PPK2r)
   ATP + Diphosphate ⇌ ADP + Inorganic_triphosphate  (cytosol)
   Genes: PP_5217

3. inorganic triphosphatase (PPA2), EC 3.6.1.25
   H2O + Inorganic_triphosphate → H + Phosphate + Diphosphate  (cytosol)
   Genes: PP_5216

4. polyphosphate kinase PolyP synthesis (PPK50r)
   47 ATP + Inorganic_triphosphate ⇌ 47 ADP + Polyphosphate 50  (cytosol)
   Genes: PP_5217

5. polyphosphate utilization GDP dependent (PPK50_B)
   47 GDP + Polyphosphate 50 → 47 GTP + Inorganic_triphosphate  (cytosol)
   Genes: PP_5217

6. polyphosphate kinase (PPKr)
   ATP + Phosphate ⇌ ADP + Diphosphate  (cytosol)
   Genes: PP_5217